One subsystem of Path2Models BMID000000141374, a genome-scale metabolic model of Bacillus weihenstephanensis (strain KBAB4): 9 reactions and 20 genes.
The model assigns no subsystems; reactions are grouped by the KEGG pathway of their KEGG reaction, so a group may be only a fragment of its pathway. Arrows are two-way because the pipeline did not curate directions.

1. 5,10-Methylenetetrahydrofolate:glycine hydroxymethyltransferase, EC 2.1.2.1
   (6R)-5,10-methylenetetrahydrofolate + H2O + glycine <-> L-serine + (6S)-5,6,7,8-tetrahydrofolate  (intracellular)
   Genes: BcerKBAB4_5114 or BcerKBAB4_4082 or MetaCyc_GHRU_5258_MONOMER

2. RXN-5341.c, EC 3.2.1.21
   H2O + linamarin <-> beta-D-glucose + 2-hydroxy-2-methylpropanenitrile  (intracellular)
   Genes: BcerKBAB4_2785 or MetaCyc_GHRU_3646_MONOMER

3. RXN-9674.c, EC 3.2.1.21
   beta-D-glucose + (2R)-2-hydroxy-2-methylbutanenitrile <-> lotaustralin + H2O  (intracellular)
   Genes: BcerKBAB4_2785 or MetaCyc_GHRU_3646_MONOMER

4. RXN-9588.c, EC 3.2.1.-, 3.2.1.21
   H2O + dhurrin <-> beta-D-glucose + (S)-4-hydroxymandelonitrile  (intracellular)
   Genes: BcerKBAB4_2785

5. amygdalin beta-glucosidase, EC 3.2.1.117, 3.2.1.21
   H2O + (R)-amygdalin <-> (R)-prunasin + D-glucopyranose  (intracellular)
   Genes: BcerKBAB4_2785

6. (R)-Prunasin beta-D-glucohydrolase, EC 3.2.1.118, 3.2.1.21
   H2O + (R)-prunasin <-> mandelonitrile + D-glucopyranose  (intracellular)
   Genes: BcerKBAB4_2785

7. Formamide amidohydrolase, EC 3.5.1.49
   formamide + H2O <-> NH4(+) + formate  (intracellular)
   Genes: MetaCyc_GHRU_2657_MONOMER

8. L-aspartate:ammonia ligase (AMP-forming), EC 6.3.1.1, 6.3.5.4
   H(+) + diphosphate(3-) + AMP + L-asparagine zwitterion <-> NH4(+) + ATP + L-aspartate(1-)  (intracellular)
   Genes: BcerKBAB4_1672 or BcerKBAB4_1056 or BcerKBAB4_1418 or BcerKBAB4_1625 or BcerKBAB4_2074 or BcerKBAB4_3386 or BcerKBAB4_5684 or MetaCyc_GHRU_2190_MONOMER or MetaCyc_GHRU_3501_MONOMER or MetaCyc_GHRU_1171_MONOMER or MetaCyc_GHRU_1742_MONOMER or MetaCyc_GHRU_1788_MONOMER or MetaCyc_GHRU_5681_MONOMER

9. L-Asparagine amidohydrolase, EC 3.5.1.1, 3.5.1.38, 3.5.5.4
   NH4(+) + L-aspartate(1-) <-> L-asparagine zwitterion + H2O  (intracellular)
   Genes: BcerKBAB4_1418 or BcerKBAB4_1056 or BcerKBAB4_1625 or BcerKBAB4_1672 or BcerKBAB4_2074 or BcerKBAB4_3386 or BcerKBAB4_5684 or MetaCyc_GHRU_1535_MONOMER

Genes: BcerKBAB4_1672, BcerKBAB4_1056, BcerKBAB4_1418, BcerKBAB4_1625, BcerKBAB4_2074, BcerKBAB4_3386, BcerKBAB4_5684, MetaCyc_GHRU_2190_MONOMER, MetaCyc_GHRU_3501_MONOMER, MetaCyc_GHRU_1171_MONOMER, MetaCyc_GHRU_1742_MONOMER, MetaCyc_GHRU_1788_MONOMER, MetaCyc_GHRU_5681_MONOMER, MetaCyc_GHRU_1535_MONOMER, BcerKBAB4_5114, BcerKBAB4_4082, MetaCyc_GHRU_5258_MONOMER, BcerKBAB4_2785, MetaCyc_GHRU_3646_MONOMER, MetaCyc_GHRU_2657_MONOMER

Subsystem: Cyanoamino acid metabolism